One subsystem of AGORA2 Escherichia coli SCI 07, a genome-scale metabolic model of Escherichia coli SCI 07, version 2.01: 20 reactions and 14 genes.

- Maltose + maltotriose -> D-glucose + Maltotetraose in the cytosol. Amylomaltase (maltotriose) (EC 2.4.1.25), encoded by OQA_RS06705.
- Maltose + phosphate <-> beta D-Glucose 1-phosphate + D-glucose in the cytosol. Maltose phosphorylase (EC 2.4.1.8), encoded by OQA_RS16770 and OQA_RS16770.
- phosphate + Trehalose <-> beta D-Glucose 1-phosphate + D-glucose in the cytosol. alpha,alpha-Trehalose:orthophosphate beta-D-glucosyltransferase (EC 2.4.1.64), encoded by OQA_RS16770 and OQA_RS16770.
- Maltose + Maltotetraose -> D-glucose + maltopentaose in the cytosol. Amylomaltase (maltotetraose) (EC 2.4.1.25), encoded by OQA_RS06705.
- Maltose + maltopentaose -> D-glucose + Maltohexaose in the cytosol. Amylomaltase (maltopentaose) (EC 2.4.1.25), encoded by OQA_RS06705.
- Maltose + Maltohexaose -> D-glucose + maltoheptaose in the cytosol. Amylomaltase (maltohexaose) (EC 2.4.1.25), encoded by OQA_RS06705.
- maltoheptaose + phosphate <-> D-Glucose 1-phosphate + Maltohexaose in the cytosol. Maltodextrin phosphorylase (maltoheptaose) (EC 2.4.1.1), encoded by OQA_RS06700.
- maltopentaose + phosphate <-> D-Glucose 1-phosphate + Maltotetraose in the cytosol. Maltodextrin phosphorylase (maltopentaose) (EC 2.4.1.1), encoded by OQA_RS06700.
- Maltohexaose + phosphate <-> D-Glucose 1-phosphate + maltopentaose in the cytosol. Maltodextrin phosphorylase (maltohexaose) (EC 2.4.1.1), encoded by OQA_RS06700.
- cellobiose + H2O <-> 2 beta D-glucose in the cytosol. 1,4-beta-D-Glucan glucohydrolase, reversible (EC 3.2.1.21), encoded by OQA_RS13035.
- ADP alpha-D-glucoside(2-) -> ADP + Glycogen + H+ in the cytosol. glycogen synthase (ADPGlc) (EC 2.4.1.21), encoded by OQA_RS06615.
- Glycogen + phosphate -> D-Glucose 1-phosphate in the cytosol. glycogen phosphorylase, encoded by OQA_RS06700 or OQA_RS06620.
- H2O + Maltose -> 2 D-glucose in the cytosol. Alpha-Glucosidase (EC 3.2.1.20), encoded by OQA_RS21135.
- H2O + Maltose 6-phosphate -> D-Glucose 6-phosphate + D-glucose in the cytosol. maltose-6-phosphate hydrolase (EC 3.2.1.122), no gene assigned.
- D-Glucose 6-phosphate + UDPglucose -> H+ + alpha,alpha-Trehalose 6-phosphate + UDP in the cytosol. alpha,alpha-trehalose-phosphate synthase (UDP-forming) (EC 2.4.1.15), encoded by OQA_RS14440.
- H2O + alpha,alpha-Trehalose 6-phosphate -> D-Glucose 6-phosphate + D-glucose in the cytosol. trehalose-6-phosphate hydrolase (EC 3.2.1.93), encoded by OQA_RS02340.
- H2O + alpha,alpha-Trehalose 6-phosphate -> phosphate + Trehalose in the cytosol. trehalose-phosphatase (EC 3.1.3.12), encoded by OQA_RS14435.
- H2O + Trehalose -> 2 D-glucose in the cytosol. Alpha, Alpha-Trehalase (EC 3.2.1.28), encoded by OQA_RS17405 or OQA_RS06155.
- Acetyl-CoA + Maltose <-> Acetyl-maltose + CoA in the cytosol. maltose O-acetyltransferase (EC 2.3.1.79), encoded by OQA_RS20855.
- H2O + UDPglucose -> D-Glucose 1-phosphate + 2 H+ + UMP in the cytosol. UDPglucose Pyrophosphohydrolase (EC 3.6.1.45, 3.6.1.8, 3.6.1.9), encoded by OQA_RS20750.

Genes: OQA_RS06705, OQA_RS13035, OQA_RS06700, OQA_RS06620, OQA_RS06615, OQA_RS21135, OQA_RS20855, OQA_RS16770, OQA_RS02340, OQA_RS14435, OQA_RS14440, OQA_RS17405, OQA_RS06155, OQA_RS20750

Subsystem: Starch and sucrose metabolism